One subsystem of Salinibacter ruber DSM 13855 SEED model (ModelSEED/ProjectNotebooks), a genome-scale metabolic model of Salinibacter ruber DSM 13855: 5 reactions and 9 genes.

1. L-Asparagine amidohydrolase, EC 3.5.1.1
   H2O + L-Asparagine -> NH3 + L-Aspartate  (cytosol)
   Genes: (peg.1616) or (peg.2509)

2. L-Aspartate:2-oxoglutarate aminotransferase, EC 2.6.1.1
   2-Oxoglutarate + L-Aspartate <-> L-Glutamate + Oxaloacetate  (cytosol)
   Genes: (peg.1242) or (peg.1685) or (peg.875)

3. L-Glutamate:NADP+ oxidoreductase (transaminating), EC 1.4.1.13
   NADP + 2 L-Glutamate <-> NADPH + 2-Oxoglutarate + L-Glutamine + H+  (cytosol)
   Genes: peg.1090

4. L-Glutamate:NAD+ oxidoreductase (deaminating), EC 1.4.1.2
   H2O + NAD + L-Glutamate <-> NADH + NH3 + 2-Oxoglutarate + H+  (cytosol)
   Genes: (peg.2136) or (peg.466)

5. L-Glutamate:ammonia ligase (ADP-forming), EC 6.3.1.2
   ATP + NH3 + L-Glutamate -> ADP + Phosphate + L-Glutamine + H+  (cytosol)
   Genes: peg.350

Genes: peg.1616, peg.2509, peg.1090, peg.350, peg.2136, peg.466, peg.1242, peg.1685, peg.875

Subsystem: Glutamine, Glutamate, Aspartate and Asparagine Biosynthesis